Pathway: Pathogenic Escherichia coli infection - Enterobacter sp. HNDS-6
KEGG pathway enth05130
Organism: Enterobacter sp. HNDS-6 (Prokaryotes > Bacteria > Enterobacteria > Enterobacter)
Genes are placed on KEGG's reference pathway by orthology. The organism may not use every step.
Only part of this genome's gene assignments is listed here.
Class: Human Diseases > Infectious disease: bacterial

Enteropathogenic E. coli (EPEC) and enterohemorrhagic E. coli (EHEC) are closely related pathogenic strains of Escherichia coli. The hallmark of EPEC/EHEC infections is induction of attaching and effacing (A/E) lesions that damage intestinal epithelial cells. The capacity to form A/E lesions is encoded mainly by the locus of enterocyte effacement (LEE) pathogenicity island. Tir, Map, EspF, EspG are known LEE-encoded effector proteins secreted via the type III secretion system, which is also LEE-encoded, into the host cell. EPEC and EHEC Tir's link the extracellular bacterium to the cell cytoskeleton. Map and EspF are involved in mitochondrion membrane permeabilization. EspG interacts with tubulins and stimulates microtubule destabilization. LEE-encoded adhesin or intimin (Eae) is exported via the general secretory pathway to the periplasm, where it is inserted into the outer membrane. In addition to Tir, two potential host cell-carried intimin receptors, beta1 integrin (ITGB1) and nucleolin (NCL), have so far been identified. The distinguishing feature of EHEC is the elaboration of Shiga-like toxin (Stx). Stx cleaves ribosomal RNA, thereby disrupting protein synthesis and killing the intoxicated epithelial or endothelial cells.

[Genes]
- gap (ABFI50_00175): glyceraldehyde 3-phosphate dehydrogenase (phosphorylating) [K00134; EC 1.2.1.12]
- gapA (ABFI50_17880): glyceraldehyde 3-phosphate dehydrogenase (phosphorylating) [K00134; EC 1.2.1.12]
- gap (ABFI50_19530): glyceraldehyde 3-phosphate dehydrogenase (phosphorylating) [K00134; EC 1.2.1.12]
